Path2Models BMID000000141356: Sphingolipid metabolism
Organism: Zymomonas mobilis subsp. pomaceae (strain ATCC 29192 / JCM 10191 / NBRC 13757 / NCIMB 11200 / NRRL B-4491)
2 reactions and 1 gene.
The model assigns no subsystems; reactions are grouped by the KEGG pathway of their KEGG reaction, so a group may be only a fragment of its pathway. Arrows are two-way because the pipeline did not curate directions.

reaction | equation | compartment | EC | gene rule | PMID
UDP-glucose:N-acylsphingosine D-glucosyltransferase | H(+) + UDP + beta-D-glucosyl-(1<->1)-ceramide <-> N-acylsphingosine + UDP-D-glucose(2-) | intracellular | 2.4.1.80 | Zymop_0304 | -
D-Glucosyl-N-acylsphingosine glucohydrolase | H2O + beta-D-glucosyl-(1<->1)-ceramide <-> N-acylsphingosine + D-glucopyranose | intracellular | 3.2.1.45, 3.2.1.62 | Zymop_0304 | -